Cardiolipin Biosynthesis CL(i-15:0/a-17:0/i-17:0/i-18:0) (PW578572)

Organism: Bos taurus
Category: Metabolic
Propagated by homology from PW374901

Summary:
Cardiolipin (CL) is an important component of the inner mitochondrial membrane where it constitutes about 20% of the total lipid composition. It is essential for the optimal function of numerous enzymes that are involved in mitochondrial energy metabolism (Wikipedia). Cardiolipin biosynthesis occurs mainly in the mitochondria, but there also exists an alternative synthesis route for CDP-diacylglycerol that takes place in the endoplasmic reticulum. This second route may supplement this pathway. All membrane-localized enzymes are coloured dark green in the image. First, dihydroxyacetone phosphate (or glycerone phosphate) from glycolysis is used by the cytosolic enzyme glycerol-3-phosphate dehydrogenase [NAD(+)] to synthesize sn-glycerol 3-phosphate. Second, the mitochondrial outer membrane enzyme glycerol-3-phosphate acyltransferase esterifies an acyl-group to the sn-1 position of sn-glycerol 3-phosphate to form 1-acyl-sn-glycerol 3-phosphate (lysophosphatidic acid or LPA). Third, the enzyme 1-acyl-sn-glycerol-3-phosphate acyltransferase converts LPA into phosphatidic acid (PA or 1,2-diacyl-sn-glycerol 3-phosphate) by esterifying an acyl-group to the sn-2 position of the glycerol backbone. PA is then transferred to the inner mitochondrial membrane to continue cardiolipin synthesis. Fourth, magnesium-dependent phosphatidate cytidylyltransferase catalyzes the conversion of PA into CDP-diacylglycerol. Fifth, CDP-diacylglycerol--glycerol-3-phosphate 3-phosphatidyltransferase synthesizes phosphatidylglycerophosphate (PGP). Sixth, phosphatidylglycerophosphatase and protein-tyrosine phosphatase dephosphorylates PGP to form phosphatidylglycerol (PG). Last, cardiolipin synthase catalyzes the synthesis of cardiolipin by transferring a phosphatidyl group from a second CDP-diacylglycerol to PG. It requires a divalent metal cation cofactor.

Proteins:
Glycerol-3-phosphate dehydrogenase [NAD(+)], cytoplasmic (GPD1, Q5EA88); Glycerol-3-phosphate dehydrogenase [NAD(+)], cytoplasmic (GPD1, Q2HJE6); Phosphatidate cytidylyltransferase 2 (CDS2, A0JNC1); CDP-diacylglycerol--glycerol-3-phosphate 3-phosphatidyltransferase, mitochondrial (PGS1, Q2KJ28); Glycerol-3-phosphate acyltransferase; 1-Acyl-sn-glycerol-3-phosphate acyltransferase epsilon; Phosphatidylglycerophosphatase and protein-tyrosine phosphatase 1; Cardiolipin synthase

Genes in the diagram:
GPAM, AGPAT4, PTPMT1, CRLS1

Metabolites:
Anteisoheptadecanoyl-CoA; CDP-DG(i-15:0/a-17:0); CDP-DG(i-17:0/i-18:0); Coenzyme A; Cytidine monophosphate; Cytidine triphosphate; Dihydroxyacetone phosphate; Glycerol 3-phosphate; Hydrogen Ion; Isopentadecanoyl-CoA; LysoPA(i-15:0/0:0); NAD; NADH; PG(16:0/16:0); Phosphate; Pyrophosphate; Water

Reactions among these elements:
1. Dihydroxyacetone phosphate + NADH => Glycerol 3-phosphate + NAD; enzyme: Glycerol-3-phosphate dehydrogenase [NAD(+)], cytoplasmic (GPD1)
2. Isopentadecanoyl-CoA + Glycerol 3-phosphate => Coenzyme A + LysoPA(i-15:0/0:0); enzyme: Glycerol-3-phosphate acyltransferase